Lactobacillus plantarum strain FlyG9.2.5 (Tjmoutinho/Lactobacillus): Starch and sucrose metabolism
Organism: Lactiplantibacillus plantarum
10 reactions and 17 genes.
The model file names no subsystems; reactions are grouped by the subsystem or pathway that their identifiers have in BiGG, VMH, KEGG or MetaCyc, so a group may be only a fragment of its pathway.

- ATP + Glucose-1-phosphate <=> PPi + ADPglucose in the cytosol. ATP:alpha-D-glucose-1-phosphate adenylyltransferase (EC 2.7.7.27), encoded by 1590_._611_._peg_._2606 and 1590_._611_._peg_._2607.
- Phosphate + TRHL <=> D-Glucose + beta-D-Glucose 1-phosphate in the cytosol. alpha,alpha-Trehalose:orthophosphate beta-D-glucosyltransferase (EC 2.4.1.64), encoded by 1590_._611_._peg_._1555 or 1590_._611_._peg_._84.
- Phosphate + Maltose <=> D-Glucose + beta-D-Glucose 1-phosphate in the cytosol. Maltose:phosphate 1-beta-D-glucosyltransferase (EC 2.4.1.8), encoded by 1590_._611_._peg_._1555 or 1590_._611_._peg_._84.
- H2O + Trehalose 6-phosphate <=> D-Glucose + D-glucose-6-phosphate in the cytosol. alpha,alpha-Trehalose-6-phosphate phosphoglucohydrolase (EC 3.2.1.122, 3.2.1.93), encoded by 1590_._611_._peg_._1484 or 1590_._611_._peg_._1485 or 1590_._611_._peg_._722.
- H2O + Amylotriose <=> D-Glucose + Maltose in the cytosol. Maltodextrin glucosidase (maltotriose) (EC 2.4.1.8, 3.2.1.20), encoded by 1590_._611_._peg_._1543 or 1590_._611_._peg_._1546 or 1590_._611_._peg_._1547 or 1590_._611_._peg_._1562.
- H2O + Maltose => 2 D-Glucose in the cytosol. maltose glucohydrolase (EC 3.2.1.20), encoded by (1590_._611_._peg_._1543 or 1590_._611_._peg_._1546 or 1590_._611_._peg_._1547 or 1590_._611_._peg_._1562) or 1590_._611_._peg_._324 or 1590_._611_._peg_._2533.
- beta-D-Glucose 1-phosphate <=> beta-D-Glucose 6-phosphate in the cytosol. beta-D-Glucose 1-phosphate 1,6-phosphomutase (EC 5.4.2.6), encoded by (1590_._611_._peg_._2613 or 1590_._611_._peg_._2642) or (1590_._611_._peg_._2613 or 1590_._611_._peg_._2642).
- H2O + CELB => 2 beta-D-Glucose in the cytosol. cellobiose glucohydrolase (EC 3.2.1.21), encoded by 1590_._611_._peg_._2531.
- H+ + Glucose-1-phosphate + 1,3-Bisphospho-D-glycerate <=> 3-Phosphoglycerate + alpha-D-glucose-1,6-biphosphate in the cytosol. 3-phospho-D-glyceroyl-phosphate:alpha-D-glucose-1-phosphate 6-phosphotransferase (EC 2.7.1.106), encoded by 1590_._611_._peg_._2191.
- H2O + CELB => 2 D-Glucose in the cytosol. cellobiose glucohydrolase (EC 3.2.1.21, 3.2.1.74), encoded by 1590_._611_._peg_._2531.